EMBL GEMs Stenotrophomonas rhizophila QL P4: Transport, Outer Membrane Porin
Organism: Stenotrophomonas rhizophila QL P4
77 reactions and 5 genes.
The model file names no subsystems; reactions are grouped by the subsystem or pathway that their identifiers have in BiGG, VMH, KEGG or MetaCyc, so a group may be only a fragment of its pathway.

reaction | equation | compartment | EC | gene rule | PMID
(R)-Propane-1,2-diol transport via diffusion (extracellular to periplasm) | (R)-Propane-1,2-diol [extracellular space] <=> (R)-Propane-1,2-diol [periplasm] | several | - | - | -
5-Dehydro-D-gluconate transport via diffusion (extracellular to periplasm) | 5-Dehydro-D-gluconate [extracellular space] <=> 5-Dehydro-D-gluconate [periplasm] | several | - | - | -
4-aminobutyrate transport via diffusion (extracellular to periplasm) | 4-Aminobutanoate [extracellular space] <=> 4-Aminobutanoate [periplasm] | several | - | - | -
Acetate transport via diffusion (extracellular to periplasm) | Acetate [extracellular space] <=> Acetate [periplasm] | several | - | WP_099047412.1 | -
Adenine transport via diffusion (extracellular to periplasm) | Adenine [extracellular space] <=> Adenine [periplasm] | several | - | - | -
Agmatine transport via diffusion (extracellular to periplasm) | Agmatine [extracellular space] <=> Agmatine [periplasm] | several | - | - | -
Alpha-ketoglutarate transport via diffusion (extracellular to periplasm) | 2-Oxoglutarate [extracellular space] <=> 2-Oxoglutarate [periplasm] | several | - | - | -
D-alanyl-D-alanine (DalaDala) transport via diffusion (extracellular to periplasm) | D-Alanyl-D-alanine [extracellular space] <=> D-Alanyl-D-alanine [periplasm] | several | - | - | -
Arsenite transport via diffusion (extracellular to periplasm) | Arsenite [extracellular space] <=> Arsenite [periplasm] | several | - | - | -
L-aspartate transport via diffusion (extracellular to periplasm) | L-Aspartate [extracellular space] <=> L-Aspartate [periplasm] | several | - | - | -
Butyrate transport via diffusion (extracellular to periplasm) | Butyrate (n-C4:0) [extracellular space] <=> Butyrate (n-C4:0) [periplasm] | several | - | WP_099047412.1 | -
Calcium (Ca+2) transport via diffusion (extracellular to periplasm) | Calcium [extracellular space] <=> Calcium [periplasm] | several | 3.6.3.8 | WP_099047412.1 | -
Cadmium (Cd+2) transport via diffusion (extracellular to periplasm) | Cadmium [extracellular space] <=> Cadmium [periplasm] | several | - | WP_099047412.1 | -
Choline transport via diffusion (extracellular to periplasm) | Choline [extracellular space] <=> Choline [periplasm] | several | - | - | -
Citrate transport via diffusion (extracellular to periplasm) | Citrate [extracellular space] <=> Citrate [periplasm] | several | - | - | -
Cellobiose transport transport via diffusion extracellular to periplasm | Cellobiose [extracellular space] <=> Cellobiose [periplasm] | several | - | WP_068854036.1 or WP_099047464.1 | -
Cellobiose transport via permease | Cellobiose [periplasm] => Cellobiose [cytosol] | several | - | - | -
Chloride (Cl-1) transport via diffusion (extracellular to periplasm) | Chloride [extracellular space] <=> Chloride [periplasm] | several | - | WP_099047412.1 | -
CO2 transport via diffusion (extracellular to periplasm) | CO2 [extracellular space] <=> CO2 [periplasm] | several | - | WP_099047412.1 | -
Cobalt (Co+2) transport via diffusion (extracellular to periplasm) | Co2+ [extracellular space] <=> Co2+ [periplasm] | several | - | WP_099047412.1 | -
Copper (Cu+2) transport via diffusion (extracellular to periplasm) | Cu2+ [extracellular space] <=> Cu2+ [periplasm] | several | - | WP_099047412.1 | -
L-cysteine transport via diffusion (extracellular to periplasm) | L-Cysteine [extracellular space] <=> L-Cysteine [periplasm] | several | - | - | -
D-arabinose transport via diffusion (extracellular to periplasm) | D Arabinose [extracellular space] <=> D Arabinose [periplasm] | several | - | WP_068854036.1 or WP_099047464.1 | -
Decanoate transport via diffusion (extracellular to periplasm) | Decanoate (n-C10:0) [extracellular space] <=> Decanoate (n-C10:0) [periplasm] | several | - | - | -
Ethanol transport via diffusion (extracellular to periplasm) | Ethanol [extracellular space] <=> Ethanol [periplasm] | several | - | WP_099047412.1 | -
Iron (II) transport via diffusion (extracellular to periplasm) | Fe2+ [extracellular space] <=> Fe2+ [periplasm] | several | - | WP_099047412.1 | -
Iron (III) transport via diffusion (extracellular to periplasm) | Fe3+ [extracellular space] <=> Fe3+ [periplasm] | several | - | WP_099047412.1 | -
Formate transport via diffusion (extracellular to periplasm) | Formate [extracellular space] <=> Formate [periplasm] | several | - | WP_099047412.1 | -
Fumarate transport via diffusion (extracellular to periplasm) | Fumarate [extracellular space] <=> Fumarate [periplasm] | several | - | - | -
Glycerophoglycerol transport via diffusion (extracellular to periplasm) | Glycerophosphoglycerol [extracellular space] <=> Glycerophosphoglycerol [periplasm] | several | - | - | -
D-galactose transport via diffusion (extracellular to periplasm) | D-Galactose [extracellular space] <=> D-Galactose [periplasm] | several | - | - | -
D-galacturonate transport via diffusion (extracellular to periplasm) | D-Galacturonate [extracellular space] <=> D-Galacturonate [periplasm] | several | - | WP_099047412.1 | -
Glucose transport via diffusion (extracellular to periplasm) | D-Glucose [extracellular space] <=> D-Glucose [periplasm] | several | - | WP_068851580.1 | -
D-glucuronat transport via diffusion (extracellular to periplasm) | D-Glucuronate [extracellular space] <=> D-Glucuronate [periplasm] | several | - | WP_099047412.1 | -
Glycine betaine transport via diffusion (extracellular to periplasm) | Glycine betaine [extracellular space] <=> Glycine betaine [periplasm] | several | - | - | -
Glycerol transport via diffusion (extracellular to periplasm) | Glycerol [extracellular space] <=> Glycerol [periplasm] | several | - | WP_068851580.1 or WP_099047412.1 | -
H2O transport via diffusion (extracellular to periplasm) | H2O [extracellular space] <=> H2O [periplasm] | several | - | WP_083214010.1 or WP_099047412.1 (can also be spontaneous) | -
Hydrogen transport via diffusion (extracellular to periplasm) | H2 [extracellular space] <=> H2 [periplasm] | several | - | WP_099047412.1 | -
3-hydroxycinnamic acid transport via diffusion (extracellular to periplasm) | 3-hydroxycinnamic acid [extracellular space] <=> 3-hydroxycinnamic acid [periplasm] | several | - | - | -
L-homoserine transport via diffusion (extracellular to periplasm) | L-Homoserine [extracellular space] <=> L-Homoserine [periplasm] | several | - | - | -
Proton transport via diffusion (extracellular to periplasm) | H+ [extracellular space] <=> H+ [periplasm] | several | - | WP_099047412.1 | -
Hypoxanthine transport via diffusion (extracellular to periplasm) | Hypoxanthine [extracellular space] <=> Hypoxanthine [periplasm] | several | - | WP_099047412.1 | -
Citrate transport via diffusion extracellular to periplasm | Isocitrate [extracellular space] <=> Isocitrate [periplasm] | several | - | WP_099047464.1 | -
L-isoleucine transport via diffusion (extracellular to periplasm) | L-Isoleucine [extracellular space] <=> L-Isoleucine [periplasm] | several | - | WP_099047412.1 | -
Indole transport via diffusion (extracellular to periplasm) | Indole [extracellular space] <=> Indole [periplasm] | several | - | - | -
Potassium transport via diffusion (extracellular to periplasm) | Potassium [extracellular space] <=> Potassium [periplasm] | several | - | WP_099047412.1 | -
L-leucine transport via diffusion (extracellular to periplasm) | L-Leucine [extracellular space] <=> L-Leucine [periplasm] | several | - | WP_099047412.1 | -
L-lysine transport via diffusion (extracellular to periplasm) | L-Lysine [extracellular space] <=> L-Lysine [periplasm] | several | - | WP_099047412.1 | -
Malate transport via diffusion (extracellular to periplasm) | L-Malate [extracellular space] <=> L-Malate [periplasm] | several | - | - | -
Methanol transport via diffusion (extracellular to periplasm) | Methanol [extracellular space] <=> Methanol [periplasm] | several | - | WP_099047412.1 | -
Magnesium (Mg+2) transport via diffusion (extracellular to periplasm) | Magnesium [extracellular space] <=> Magnesium [periplasm] | several | - | WP_099047412.1 | -
Manganese (Mn+2) transport via diffusion (extracellular to periplasm) | Mn2+ [extracellular space] <=> Mn2+ [periplasm] | several | - | WP_099047412.1 | -
Sodium transport via diffusion (extracellular to periplasm) | Sodium [extracellular space] <=> Sodium [periplasm] | several | - | WP_099047412.1 | -
Ammonia transport via diffusion (extracellular to periplasm) | Ammonium [extracellular space] <=> Ammonium [periplasm] | several | - | WP_099047412.1 (can also be spontaneous) | -
Nickel transport via diffusion (extracellular to periplasm) | Nickel [extracellular space] <=> Nickel [periplasm] | several | - | WP_099047412.1 | -
Nitrite transport via diffusion (extracellular to periplasm) | Nitrite [extracellular space] <=> Nitrite [periplasm] | several | - | WP_099047412.1 | -
Nitrate transport via diffusion (extracellular to periplasm) | Nitrate [extracellular space] <=> Nitrate [periplasm] | several | - | WP_099047412.1 | -
Oxaloacetate transport via diffusion extracellular to periplasm | Oxaloacetate [extracellular space] <=> Oxaloacetate [periplasm] | several | 5.3.2.2 | WP_099047464.1 | -
Octanoate transport via diffusion (extracellular to periplasm) | Octanoate (n-C8:0) [extracellular space] <=> Octanoate (n-C8:0) [periplasm] | several | - | - | -
Ornithine transport via diffusion (extracellular to periplasm) | Ornithine [extracellular space] <=> Ornithine [periplasm] | several | - | - | -
Orotate transport via diffusion (extracellular to periplasm) | Orotate [extracellular space] <=> Orotate [periplasm] | several | - | - | -
Phosphate transport via diffusion (extracellular to periplasm) | Phosphate [extracellular space] <=> Phosphate [periplasm] | several | - | WP_099047412.1 | -
Propionate transport via diffusion | Propionate (n-C3:0) [extracellular space] <=> Propionate (n-C3:0) [periplasm] | several | - | WP_099047412.1 | -
3-phenylpropionate transport via diffusion (extracellular to periplasm) | Phenylpropanoate [extracellular space] <=> Phenylpropanoate [periplasm] | several | - | - | -
Phosphonate transport via diffusion (extracellular to periplasm) | Phosphonate [extracellular space] <=> Phosphonate [periplasm] | several | - | - | -
L-proline transport via diffusion (extracellular to periplasm) | L-Proline [extracellular space] <=> L-Proline [periplasm] | several | - | - | -
Pyruvate transport via diffusion (extracellular to periplasm) | Pyruvate [extracellular space] <=> Pyruvate [periplasm] | several | - | WP_099047412.1 | -
Raffinose transport transport via diffusion extracellular to periplasm | Raffinose [extracellular space] <=> Raffinose [periplasm] | several | - | WP_068854036.1 or WP_099047464.1 | -
Sulfate transport via diffusion (extracellular to periplasm) | Sulfate [extracellular space] <=> Sulfate [periplasm] | several | - | WP_099047412.1 | -
Spermidine transport via diffusion (extracellular to periplasm) | Spermidine [extracellular space] <=> Spermidine [periplasm] | several | - | - | -
D-tartrate transport via diffusion (extracellular to periplasm) | D-tartrate [extracellular space] <=> D-tartrate [periplasm] | several | - | - | -
Tetrathionate transport via diffusion extracellular to periplasm | Tetrathionate [extracellular space] <=> Tetrathionate [periplasm] | several | - | WP_099047464.1 | -
L-threonine transport via diffusion (extracellular to periplasm) | L-Threonine [extracellular space] <=> L-Threonine [periplasm] | several | - | - | -
Trehalose transport via diffusion (extracellular to periplasm) | Trehalose [extracellular space] <=> Trehalose [periplasm] | several | - | - | -
Thiosulfate transport via diffusion (extracellular to periplasm) | Thiosulfate [extracellular space] <=> Thiosulfate [periplasm] | several | - | WP_099047412.1 | -
L-valine transport via diffusion (extracellular to periplasm) | L-Valine [extracellular space] <=> L-Valine [periplasm] | several | - | WP_099047412.1 | -
Zinc (Zn+2) transport via diffusion (extracellular to periplasm) | Zinc [extracellular space] <=> Zinc [periplasm] | several | - | WP_099047412.1 | -

Genes: WP_099047412.1, WP_068854036.1, WP_099047464.1, WP_068851580.1, WP_083214010.1